Drug metabolism - cytochrome P450 in Providencia rettgeri 2 (metagenomic species pangenome msp_0082c)
Subsystem of Gut microbiome atlas model msp_0082c, a genome-scale metabolic model of Providencia rettgeri 2 (metagenomic species pangenome msp_0082c). It holds 3 reactions.
The model file names no subsystems; reactions are grouped by the subsystem or pathway that their identifiers have in BiGG, VMH, KEGG or MetaCyc, so a group may be only a fragment of its pathway.

1. tamoxifen,NADPH:oxygen oxidoreductase (N-oxide-forming), EC 1.14.13.8
   NADPH + O2 + Tamoxifen → H2O + NADP + Tamoxifen N-oxide  (cytosol)

2. aldophosphamide:glutathione R-transferase, EC 2.5.1.18
   GSH + Aldophosphamide ⇌ H2O + 4-Glutathionyl cyclophosphamide  (cytosol)

3. Monoethylglycinexylidide amidohydrolase, EC 3.1.1.1
   H2O + Monoethylglycinexylidide ⇌ H+ + 2,6-DMA + N-Ethylglycine  (cytosol)